One subsystem of 33010.11 (emmamglass/PATHGENN), a genome-scale metabolic model of Cutibacterium avidum: 12 reactions and 18 genes.
The model file names no subsystems; reactions are grouped by the subsystem or pathway that their identifiers have in BiGG, VMH, KEGG or MetaCyc, so a group may be only a fragment of its pathway.
Gene identifiers with a prefix, such as pra:PALO_09935, appear to be sequence matches in KEGG and can belong to other species.

reaction | equation | compartment | EC | gene rule | PMID
trans-Cinnamate,NADH:oxygen oxidoreductase (2,3-hydroxylating) | O2 + (E)-Cinnamate + NADH + H+ -> cis-3-(3-Carboxyethenyl)-3,5-cyclohexadiene-1,2-diol + NAD | cytosol | 1.14.12.19 | pra:PALO_09935 or pra:PALO_03240 | -
Caffeoyl-CoA O-methyltransferase | Caffeoyl-CoA + S-Adenosyl-L-methionine <-> Feruloyl-CoA + S-Adenosyl-homocysteine + H+ | cytosol | 2.1.1.104 | lby:Lbys_1586 | -
3-oxo-5,6-dehydrosuberyl-CoA thiolase | (5Z)-7-carboxy-3-oxohept-5-enoyl-CoA + CoA <-> 5-Carboxy-2-pentenoyl-CoA + Acetyl-CoA | cytosol | 2.3.1.16 | nfa:NFA_41970 or gtn:GTNG_1923 | -
2,3-Dehydroadipyl-Coa Hydratase | (3S)-3-Hydroxyadipyl-CoA <-> H2O + 5-Carboxy-2-pentenoyl-CoA | cytosol | 4.2.1.17 | dex:HWD60_13890 or pra:PALO_01520 | -
2-(1,2-Epoxy-1,2-Dihydrophenyl)Acetyl-Coa Isomerase | 2-Oxepin-2(3H)-ylideneacetyl-CoA -> 2-(1,2-Epoxy-1,2-dihydrophenyl)acetyl-CoA | cytosol | 5.3.3.18 | nfa:NFA_41970 or gtn:GTNG_1923 | -
2-phenylacetamide amidohydrolase | 2-Phenylacetamide + H2O + H+ <-> NH3 + PACT | cytosol | 3.5.1.4 | lagg:B0E33_10030 or prl:BCB70_08150 or vei:Veis_0353 | -
Phenylacetate-Coa Ligase | PACT + ATP + CoA -> Phenylacetyl-CoA + PPi + AMP + 2 H+ | cytosol | 6.2.1.30 | dalk:DSCA_28400 or dwd:DSCW_47150 | -
Phenylacetyl-Coa:Oxygen Oxidoreductase (1,2-Epoxidizing) | NADPH + O2 + H+ + Phenylacetyl-CoA -> H2O + NADP + 2-(1,2-Epoxy-1,2-dihydrophenyl)acetyl-CoA | cytosol | 1.14.13.149 | far:ABE41_003835 | -
Aminephen-Rxn.P | Phenethylamine + H2O + O2 -> alpha-Tolualdehyde + NH3 + H2O2 | cytosol | 1.4.3.21, 1.4.3.4, 1.4.3.6 | pra:PALO_09275 | -
Phenylalanine Transaminase | L-Glutamate + Phenylpyruvate <-> 2-Oxoglutarate + L-Phenylalanine | cytosol | 2.6.1.1, 2.6.1.5, 2.6.1.57 | pra:PALO_05205 or pra:PALO_10425 or prl:BCB70_06480 | -
Phenylpropanoate:NAD+ delta2-oxidoreductase | NADH + H+ + (E)-Cinnamate <-> Phenylpropanoate + NAD | cytosol | 1.3.1.31 | pra:PALO_03265 | -
3-phenylpropanoate,NADH:oxygen oxidoreductase (2,3-hydroxylating) | Phenylpropanoate + NADH + O2 + H+ -> cis-3-(3-carboxyethyl)-3,5-cyclohexadiene-1,2-diol + NAD | cytosol | 1.14.12.19 | pra:PALO_09935 or pra:PALO_03240 | -

Subsystem: Phenylalanine metabolism